One subsystem of 1160721.7 (emmamglass/ProbioticsAndWomensHealth), a genome-scale metabolic model of Ruminococcus bicirculans (ex Wegman et al. 2014): 3 reactions and 3 genes.
The model file names no subsystems; reactions are grouped by the subsystem or pathway that their identifiers have in BiGG, VMH, KEGG or MetaCyc, so a group may be only a fragment of its pathway.
Gene identifiers with a prefix, such as wci:WS105_0555, appear to be sequence matches in KEGG and can belong to other species.

reaction | equation | compartment | EC | gene rule | PMID
Biotin:CoA ligase (AMP-forming) | BIOT + ATP → Biotinyl-5-AMP + PPi | cytosol | 6.2.1.11, 6.3.4.10, 6.3.4.11 | wci:WS105_0555 or rus:RBI_I00570 | -
Biotinyl-5'-AMP:apo-[carboxylase] ligase (AMP-forming) | Apo-[carboxylase] + Biotinyl-5-AMP ⇌ AMP + 2 H+ + Holo-[carboxylase] | cytosol | 6.3.4.10, 6.3.4.11, 6.3.4.15 | wci:WS105_0555 or rus:RBI_I00570 | -
S-Adenosyl-L-Methionine:Malonyl-Coa O-Methyltransferase | S-Adenosyl-L-methionine + Malonyl-CoA ⇌ Malonyl-CoA methyl ester + S-Adenosyl-homocysteine | cytosol | 2.1.1.197 | vpa:VP1115 | -

Subsystem: Biotin metabolism